# Valine, leucine and isoleucine biosynthesis - Bacillus licheniformis DSM 13 = ATCC 14580
KEGG pathway bld00290
Organism: Bacillus licheniformis DSM 13 = ATCC 14580 (Prokaryotes > Bacteria > Bacilli > Bacillus)
Derived from the reference map by orthology, which does not show that the pathway is active here.
Class: Metabolism > Amino acid metabolism

Valine/isoleucine biosynthesis, pyruvate => valine / 2-oxobutanoate => isoleucine (module M00019, complete in this genome)
(1) Pyruvate => (S)-2-Acetolactate. (S)-2-Acetolactate + CO2 <=> 2 Pyruvate (R00226, EC 2.2.1.6). Catalysed by acetolactate synthase I/II/III large subunit: ilvB (BLi02961), alsS (BLi03848); acetolactate synthase I/III small subunit: ilvH (BLi02960).
(2) (S)-2-Acetolactate <=> 3-Hydroxy-3-methyl-2-oxobutanoic acid (R05071, EC 1.1.1.86). Catalysed by ketol-acid reductoisomerase: ilvC (BLi02959).
(3) 3-Hydroxy-3-methyl-2-oxobutanoic acid <=> (R)-2,3-Dihydroxy-3-methylbutanoate. (R)-2,3-Dihydroxy-3-methylbutanoate + NADP+ <=> 3-Hydroxy-3-methyl-2-oxobutanoic acid + NADPH + H+ (R04440, EC 1.1.1.86). Catalysed by ketol-acid reductoisomerase: ilvC.
- Alternative to steps 2-3: (S)-2-Acetolactate => (R)-2,3-Dihydroxy-3-methylbutanoate. (R)-2,3-Dihydroxy-3-methylbutanoate + NADP+ <=> (S)-2-Acetolactate + NADPH + H+ (R04439, EC 1.1.1.86). Catalysed by ketol-acid reductoisomerase: ilvC.
(4) (R)-2,3-Dihydroxy-3-methylbutanoate => 3-Methyl-2-oxobutanoic acid. (R)-2,3-Dihydroxy-3-methylbutanoate <=> 3-Methyl-2-oxobutanoic acid + H2O (R04441, EC 4.2.1.9). Catalysed by dihydroxy-acid dehydratase: ilvD (BLi02324).
(5) 3-Methyl-2-oxobutanoic acid => L-Valine. L-Valine + 2-Oxoglutarate <=> 3-Methyl-2-oxobutanoic acid + L-Glutamate (R01214, EC 2.6.1.42). Catalysed by branched-chain amino acid aminotransferase: BLi02962, ywaA (BLi04084).
(6) New starting compound: 2-Oxobutanoate => (S)-2-Aceto-2-hydroxybutanoate. Pyruvate + 2-Oxobutanoate <=> (S)-2-Aceto-2-hydroxybutanoate + CO2 (R08648, EC 2.2.1.6). Catalysed by acetolactate synthase I/II/III large subunit: ilvB, alsS; acetolactate synthase I/III small subunit: ilvH.
(7) (S)-2-Aceto-2-hydroxybutanoate <=> (R)-3-Hydroxy-3-methyl-2-oxopentanoate (R05069, EC 1.1.1.86). Catalysed by ketol-acid reductoisomerase: ilvC.
(8) (R)-3-Hydroxy-3-methyl-2-oxopentanoate <=> (R)-2,3-Dihydroxy-3-methylpentanoate. (R)-2,3-Dihydroxy-3-methylpentanoate + NADP+ <=> (R)-3-Hydroxy-3-methyl-2-oxopentanoate + NADPH + H+ (R05068, EC 1.1.1.86). Catalysed by ketol-acid reductoisomerase: ilvC.
(9) (R)-2,3-Dihydroxy-3-methylpentanoate => (S)-3-Methyl-2-oxopentanoic acid. (R)-2,3-Dihydroxy-3-methylpentanoate <=> (S)-3-Methyl-2-oxopentanoic acid + H2O (R05070, EC 4.2.1.9). Catalysed by dihydroxy-acid dehydratase: ilvD.
(10) (S)-3-Methyl-2-oxopentanoic acid => L-Isoleucine. L-Isoleucine + 2-Oxoglutarate <=> (S)-3-Methyl-2-oxopentanoic acid + L-Glutamate (R02199, EC 2.6.1.42). Catalysed by branched-chain amino acid aminotransferase: BLi02962, ywaA.

Leucine biosynthesis, 2-oxoisovalerate => 2-oxoisocaproate (module M00432, complete in this genome)
(1) 3-Methyl-2-oxobutanoic acid + Acetyl-CoA => alpha-Isopropylmalate. alpha-Isopropylmalate + CoA <=> Acetyl-CoA + 3-Methyl-2-oxobutanoic acid + H2O (R01213, EC 2.3.3.13). Catalysed by 2-isopropylmalate synthase: leuA (BLi02958).
(2) alpha-Isopropylmalate <=> (2R,3S)-3-Isopropylmalate. alpha-Isopropylmalate <=> 2-Isopropylmaleate + H2O (R03968, EC 4.2.1.33). Catalysed by 3-isopropylmalate/(R)-2-methylmalate dehydratase large subunit: leuC (BLi02956); 3-isopropylmalate/(R)-2-methylmalate dehydratase small subunit: leuD (BLi02955). Then: (2R,3S)-3-Isopropylmalate <=> 2-Isopropylmaleate + H2O (R04001, EC 4.2.1.33). Catalysed by 3-isopropylmalate/(R)-2-methylmalate dehydratase large subunit: leuC; 3-isopropylmalate/(R)-2-methylmalate dehydratase small subunit: leuD.
(3) (2R,3S)-3-Isopropylmalate => 4-Methyl-2-oxopentanoate. (2R,3S)-3-Isopropylmalate + NAD+ <=> (2S)-2-Isopropyl-3-oxosuccinate + NADH + H+ (R04426, EC 1.1.1.85). Catalysed by 3-isopropylmalate dehydrogenase: leuB (BLi02957). Then: 4-Methyl-2-oxopentanoate + CO2 <=> (2S)-2-Isopropyl-3-oxosuccinate (R01652). Non-enzymatic.

Isoleucine biosynthesis, pyruvate => 2-oxobutanoate (module M00535, partly present)
(1) Pyruvate => (R)-2-Methylmalate. Reaction R07399. No gene is listed for this step.
(2) (R)-2-Methylmalate => 2-Methylmaleate. (R)-2-Methylmalate <=> 2-Methylmaleate + H2O (R03896, EC 4.2.1.35). Catalysed by 3-isopropylmalate/(R)-2-methylmalate dehydratase large subunit: leuC; 3-isopropylmalate/(R)-2-methylmalate dehydratase small subunit: leuD.
(3) 2-Methylmaleate => D-erythro-3-Methylmalate. 2-Methylmaleate + H2O <=> D-erythro-3-Methylmalate (R03898, EC 4.2.1.35). Catalysed by 3-isopropylmalate/(R)-2-methylmalate dehydratase large subunit: leuC; 3-isopropylmalate/(R)-2-methylmalate dehydratase small subunit: leuD.
(4) D-erythro-3-Methylmalate => 2-Oxobutanoate. 2-Oxobutanoate + CO2 + NADH + H+ <=> D-erythro-3-Methylmalate + NAD+ (R00994, EC 1.1.1.85). Catalysed by 3-isopropylmalate dehydrogenase: leuB.

Further reactions
- L-Threonine => 2-Oxobutanoate. L-Threonine <=> 2-Oxobutanoate + Ammonia (R00996, EC 4.3.1.19). Catalysed by threonine dehydratase: ilvA (BLi02315).
- 3-Methyl-2-oxobutanoic acid <=> L-Valine. L-Valine + Pyruvate <=> 3-Methyl-2-oxobutanoic acid + L-Alanine (R01215, EC 2.6.1.66). Catalysed by valine--pyruvate aminotransferase: avtA (BLi04237).
- 3-Methyl-2-oxobutanoic acid => L-Valine. L-Valine + H2O + NAD+ <=> 3-Methyl-2-oxobutanoic acid + Ammonia + NADH + H+ (R01434, EC 1.4.1.9). Catalysed by leucine dehydrogenase: bcd (BLi02585).
- (S)-3-Methyl-2-oxopentanoic acid => L-Isoleucine. L-Isoleucine + NAD+ + H2O <=> (S)-3-Methyl-2-oxopentanoic acid + Ammonia + NADH + H+ (R02196, EC 1.4.1.9). Catalysed by leucine dehydrogenase: bcd.
- L-Leucine <=> 4-Methyl-2-oxopentanoate. L-Leucine + H2O + NAD+ <=> 4-Methyl-2-oxopentanoate + Ammonia + NADH + H+ (R01088, EC 1.4.1.9). Catalysed by leucine dehydrogenase: bcd.
- L-Leucine <=> 4-Methyl-2-oxopentanoate. L-Leucine + 2-Oxoglutarate <=> 4-Methyl-2-oxopentanoate + L-Glutamate (R01090, EC 2.6.1.42). Catalysed by branched-chain amino acid aminotransferase: BLi02962, ywaA.

Modules complete in this genome
- Valine/isoleucine biosynthesis, pyruvate => valine / 2-oxobutanoate => isoleucine (M00019)
- Isoleucine biosynthesis, threonine => 2-oxobutanoate => isoleucine (M00570)
- Leucine biosynthesis, 2-oxoisovalerate => 2-oxoisocaproate (M00432)
